One subsystem of EMBL GEMs Staphylococcus lentus F1142, a genome-scale metabolic model of Staphylococcus lentus F1142: 3 reactions and 1 gene.
The model file names no subsystems; reactions are grouped by the subsystem or pathway that their identifiers have in BiGG, VMH, KEGG or MetaCyc, so a group may be only a fragment of its pathway.

1. Decaprenyl synthase, EC 2.5.1.91
   Farnesyl diphosphate + 7 Isopentenyl diphosphate → 7 Diphosphate + All trans Decaprenyl diphosphate  (cytosol)

2. Undecaprenyl-diphosphate synthase
   Isopentenyl diphosphate + All trans Decaprenyl diphosphate → Diphosphate + Undecaprenyl diphosphate  (cytosol)
   Genes: ACNMOQ_RS08320

3. 2C-methyl-D-erythritol 2,4 cyclodiphosphate dehydratase
   2-C-methyl-D-erythritol 2,4-cyclodiphosphate + H+ → 1-hydroxy-2-methyl-2-(E)-butenyl 4-diphosphate + H2O  (cytosol)

Subsystem: Polyprenyl Metabolism